De Novo Triacylglycerol Biosynthesis TG(20:0/a-13:0/i-19:0) (SMP0105588, PW106629)

Organism: Rattus norvegicus
Category: Metabolic

Description:
A triglyceride (TG, triacylglycerol, TAG, or triacylglyceride) is an ester derived from glycerol and three fatty acids. Triglycerides are the main constituents of body fat in humans and other animals, as well as vegetable fat. They are also present in the blood to enable the bidirectional transference of adipose fat and blood glucose from the liver, and are a major component of human skin oils (Wikipedia). De novo biosynthesis of triglycerides is also known as the phosphatidic acid pathway, and it is mainly associated with the liver and adipose tissue. All membrane-localized enzymes are coloured dark green in the image. First, dihydroxyacetone phosphate (or glycerone phosphate) from glycolysis is used by the cytosolic enzyme glycerol-3-phosphate dehydrogenase [NAD(+)] to synthesize sn-glycerol 3-phosphate. Second, the mitochondrial outer membrane enzyme glycerol-3-phosphate acyltransferase esterifies an acyl-group to the sn-1 position of sn-glycerol 3-phosphate to form 1-acyl-sn-glycerol 3-phosphate (lysophosphatidic acid or LPA). The next three steps are localized to the endoplasmic reticulum membrane. The enzyme 1-acyl-sn-glycerol-3-phosphate acyltransferase converts LPA into phosphatidic acid (1,2-diacyl-sn-glycerol 3-phosphate) by esterifying an acyl-group to the sn-2 position of the glycerol backbone. Next, magnesium-dependent phosphatidate phosphatase catalyzes the conversion of phosphatidic acid into diacylglycerol. Last, the enzyme diacylglycerol O-acyltransferase synthesizes triacylglycerol from diacylglycerol and a fatty acyl-CoA.

Steps:
1. NADH + Dihydroxyacetone phosphate + Hydrogen Ion => NAD + Glycerol 3-phosphate; enzyme: Glycerol-3-phosphate dehydrogenase [NAD(+)], cytoplasmic (Gpd1l)
2. Eicosanoyl-CoA + Glycerol 3-phosphate => Coenzyme A + LPA(20:0/0:0); enzyme: Glycerol-3-phosphate acyltransferase 2, mitochondrial (Gpat2)
3. Transport: LPA(20:0/0:0) [Mitochondrial Outer Membrane] => LPA(20:0/0:0) [Endoplasmic Reticulum Membrane]
4. Anteisotridecanoyl-CoA + LPA(20:0/0:0) => Coenzyme A + PA(20:0/a-13:0); enzyme: 1-acylglycerol-3-phosphate O-acyltransferase 1
5. PA(20:0/a-13:0) + Water => Phosphate + DG(20:0/a-13:0/0:0); enzyme: Lipin 2
6. Isononadecanoyl-CoA + DG(20:0/a-13:0/0:0) => Coenzyme A + TG(20:0/a-13:0/i-19:0); enzyme: Diacylglycerol O-acyltransferase (Dgat1)

Linked pathways:
Glycolysis via Dihydroxyacetone phosphate

Proteins:
Glycerol-3-phosphate dehydrogenase [NAD(+)] (Gpd1l, D3ZAP9); Glycerol-3-phosphate acyltransferase 2, mitochondrial (Gpat2, D3ZI76); 1-acylglycerol-3-phosphate O-acyltransferase 1; Lipin 2; Diacylglycerol O-acyltransferase 1 (Dgat1, Q9ERM3)

Metabolites:
Anteisotridecanoyl-CoA; Coenzyme A; DG(20:0/a-13:0/0:0); Dihydroxyacetone phosphate; Eicosanoyl-CoA; Glycerol 3-phosphate; Hydrogen Ion; Isononadecanoyl-CoA; LPA(20:0/0:0); NAD; NADH; PA(20:0/a-13:0); Phosphate; TG(20:0/a-13:0/i-19:0); Water